Bacterial secretion system - Devosia sp. SD17-2
KEGG pathway devs03070
Organism: Devosia sp. SD17-2 (Prokaryotes > Bacteria > Alphaproteobacteria > Devosia)
Derived from the reference map by orthology, which does not show that the pathway is active here.
Only part of this genome's gene assignments is listed here.
Class: Environmental Information Processing > Membrane transport

[Genes]
secG (NYQ88_11055): preprotein translocase subunit SecG [K03075]
